Methionine and cysteine metabolism in Escherichia coli MP021017 1
Subsystem of AGORA2 Escherichia coli MP021017 1, a genome-scale metabolic model of Escherichia coli MP021017 1, version 2.01. It holds 28 reactions and 37 genes.

- L-homoserine + Succinyl-CoA => CoA + O-Succinyl-L-homoserine in the cytosol. homoserine O-succinyltransferase (EC 2.3.1.46), encoded by 1116057.3.4760.peg.
- L-cysteine + O-Succinyl-L-homoserine <=> L-cystathionine + H+ + Succinate in the cytosol. O-succinylhomoserine lyase reversible (EC 4.2.99.9), encoded by ECMP0210171_RS23530 or WP_001295694.1.
- L-cystathionine + H2O => L-homocysteine + Ammonium + Pyruvate in the cytosol. cystathionine b-lyase (EC 4.4.1.8), encoded by 1116057.3.3638_18.peg.
- L-homocysteine + L-serine => L-cystathionine + H2O in the cytosol. Cystathionine Beta-Synthase (EC 4.2.1.22), encoded by 1116057.3.2888_7.peg or 1116057.3.2894_5.peg.
- 5-Methyltetrahydrofolate + L-homocysteine => H+ + L-methionine + 5,6,7,8-Tetrahydrofolate in the cytosol. Methionine Synthase (EC 2.1.1.13), encoded by 1116057.3.4767.peg.
- ATP + H2O + L-methionine => S-Adenosyl-L-methionine + phosphate + Diphosphate in the cytosol. Methionine Adenosyltransferase (EC 2.5.1.6), encoded by ECMP0210171_RS17965.
- 5 Methyltetrahydropteroyltri L glutamate + S-Adenosyl-L-homocysteine + H+ <=> S-Adenosyl-L-methionine + Tetrahydropteroyltri L glutamate in the cytosol. Methyltransferase (EC 2.1.1.-), encoded by WP_000153967.1 or ECMP0210171_RS22905.
- S-Adenosyl-L-methionine + (S)-Coclaurine <=> S-Adenosyl-L-homocysteine + H+ + (S)-N-Methylcoclaurine in the cytosol. S-adenosyl-L-methionine:(S)-coclaurine-N-methyltransferase, encoded by WP_001409682.1 or ECMP0210171_RS09060.
- S-Adenosyl-L-homocysteine + H2O <=> Adenine + S-Ribosyl-L-homocysteine in the cytosol. S-adenosylhomocysteine nucleosidase reversible (EC 3.2.2.9), encoded by ECMP0210171_RS01850 and ECMP0210171_RS01850.
- S-Ribosyl-L-homocysteine => 4,5-dihydroxy-2,3-pentanedione + L-homocysteine in the cytosol. S-ribosylhomocysteine cleavage enzyme (EC 4.4.1.21), encoded by ECMP0210171_RS16525 or WP_001130211.1.
- 5 Methyltetrahydropteroyltri L glutamate + L-homocysteine => L-methionine + Tetrahydropteroyltri L glutamate in the cytosol. 5 methyltetrahydropteroyltriglutamate homocysteine S methyltransferase (EC 2.1.1.14), encoded by 1116057.3.4570_18.peg.
- H2O + L-methionine => 2-Oxobutanoate + Methanethiol + Ammonium in the cytosol. methionine g lyase (EC 4.4.1.11), encoded by ECMP0210171_RS12040.
- H2O + O-Succinyl-L-homoserine <=> 2-Oxobutanoate + H+ + Ammonium + Succinate in the cytosol. O-succinylhomoserine lyase (elimination), reversible (EC 4.2.99.9), encoded by WP_001295694.1 or ECMP0210171_RS23530.
- L-methionine <=> 2-Aminobut-2-enoate + Methanethiol in the cytosol. L-methionine methanethiol-lyase, encoded by ECMP0210171_RS12040.
- L-Methionine Sulfoxide + Reduced thioredoxin <=> H2O + L-methionine + Oxidized thioredoxin in the cytosol. L-methionine-S-oxide reductase, reversible (EC 1.8.4.13, 1.8.4.14), encoded by ECMP0210171_RS25055.
- O-Acetyl-L-serine + Reduced thioredoxin + thiosulfate(2-) <=> Acetate + L-cysteine + H+ + Sulfite + Oxidized thioredoxin in the cytosol. cysteine synthase (Thiosulfate) (EC 2.5.1.47), encoded by ECMP0210171_RS14565.
- L-cysteine + H2O => Hydrogen sulfide + Ammonium + Pyruvate in the cytosol. Cysteine Desulfhydrase (EC 4.4.1.1), encoded by WP_001411264.1 or ECMP0210171_RS18340.
- O-Acetyl-L-serine + Hydrogen sulfide => Acetate + L-cysteine + H+ in the cytosol. cysteine synthase (EC 2.5.1.47), encoded by 1116057.3.2888_7.peg or 1116057.3.2894_5.peg.
- O-Acetyl-L-homoserine + L-cysteine => Acetate + L-cystathionine + H+ in the cytosol. O-Acetyl-L-homoserine succinate-lyase (adding cysteine) (EC 2.5.1.48), encoded by 1116057.3.4690.peg.
- 3-Sulfolactate <=> H+ + Pyruvate + Sulfite in the cytosol. 3-sulfolactate bisulfite-lyase, encoded by WP_001237796.1 or ECMP0210171_RS10155.
- 3-mercaptopyruvate + Sulfite => Pyruvate + thiosulfate(2-) in the cytosol. 3-Mercaptopyruvate:Cyanide Sulfurtransferase (EC 2.8.1.2), encoded by ECMP0210171_RS04715 or WP_000951213.1.
- 3 S-Adenosyl-L-methionine <=> 3 5-Methylthioadenosine + 4 H+ + Nicotianamine in the cytosol. S-adenosyl-L-methionine:S-adenosyl-L-methionine 3-amino-3-carboxypropyltransferase, encoded by ECMP0210171_RS14565.
- 3-Mercaptolactate + NAD+ <=> H+ + 3-mercaptopyruvate + NADH in the cytosol. 3-Mercaptolactate:NAD+ Oxidoreductase (EC 1.1.1.27), encoded by ECMP0210171_RS21465.
- hydrogen cyanide + 3-mercaptopyruvate => H+ + Pyruvate + thiocyanate in the cytosol. 3-Mercaptopyruvate Sulfurtransferase (EC 2.8.1.2), encoded by WP_000951213.1 or ECMP0210171_RS04715.
- Phosphoadenosine phosphosulfate + Reduced thioredoxin => 2 H+ + adenosine 3,5-bismonophosphate(4-) + Sulfite + Oxidized thioredoxin in the cytosol. RE3009C, encoded by (ECMP0210171_RS16965 and unknown gene) or (WP_000526505.1 or WP_000213028.1).
- Acetyl-CoA + L-serine => O-Acetyl-L-serine + CoA in the cytosol. Serine acetyltransferase (EC 2.3.1.30), encoded by 1116057.3.4277_1.peg or 1116057.3.634_4.peg.
- 2-keto-4-methylthiobutyrate + L-glutamate => 2-Oxoglutarate + L-methionine in the cytosol. 2-keto-4-methylthiobutyrate transamination (EC 2.6.1.5, 2.6.1.57), encoded by ECMP0210171_RS03645.
- L-serine => Ammonium + Pyruvate in the cytosol. L-Serine Ammonia-Lyase Ec:4.3.1.17, encoded by WP_000624298.1 or ((ECMP0210171_RS11270 or ECMP0210171_RS17145 or ECMP0210171_RS18875) and (ECMP0210171_RS11270 or ECMP0210171_RS17145 or ECMP0210171_RS18875)).

Genes: WP_000153967.1, ECMP0210171_RS22905, ECMP0210171_RS01850, WP_001409682.1, ECMP0210171_RS09060, ECMP0210171_RS14565, WP_001411264.1, ECMP0210171_RS18340, 1116057.3.2888_7.peg, 1116057.3.2894_5.peg, 1116057.3.3638_18.peg, ECMP0210171_RS04715, WP_000951213.1, 1116057.3.4760.peg, ECMP0210171_RS21465, ECMP0210171_RS17965, 1116057.3.4690.peg, ECMP0210171_RS12040, 1116057.3.4767.peg, ECMP0210171_RS25055, 1116057.3.4570_18.peg, ECMP0210171_RS16965, WP_000526505.1, WP_000213028.1, ECMP0210171_RS16525, WP_001130211.1, 1116057.3.4277_1.peg, 1116057.3.634_4.peg, ECMP0210171_RS23530, WP_001295694.1, WP_001237796.1, ECMP0210171_RS10155, ECMP0210171_RS03645, WP_000624298.1, ECMP0210171_RS11270, ECMP0210171_RS17145, ECMP0210171_RS18875